Cardiolipin Biosynthesis CL(10:0/i-16:0/a-17:0/i-18:0) (SMP0181779, PW183471)

Organism: Homo sapiens
Category: Metabolite Pathway / Metabolic

Summary:
Cardiolipin (CL) is an important component of the inner mitochondrial membrane where it constitutes about 20% of the total lipid composition. It is essential for the optimal function of numerous enzymes that are involved in mitochondrial energy metabolism (Wikipedia). Cardiolipin biosynthesis occurs mainly in the mitochondria, but there also exists an alternative synthesis route for CDP-diacylglycerol that takes place in the endoplasmic reticulum. This second route may supplement this pathway. All membrane-localized enzymes are coloured dark green in the image. First, dihydroxyacetone phosphate (or glycerone phosphate) from glycolysis is used by the cytosolic enzyme glycerol-3-phosphate dehydrogenase [NAD(+)] to synthesize sn-glycerol 3-phosphate. Second, the mitochondrial outer membrane enzyme glycerol-3-phosphate acyltransferase esterifies an acyl-group to the sn-1 position of sn-glycerol 3-phosphate to form 1-acyl-sn-glycerol 3-phosphate (lysophosphatidic acid or LPA). Third, the enzyme 1-acyl-sn-glycerol-3-phosphate acyltransferase converts LPA into phosphatidic acid (PA or 1,2-diacyl-sn-glycerol 3-phosphate) by esterifying an acyl-group to the sn-2 position of the glycerol backbone. PA is then transferred to the inner mitochondrial membrane to continue cardiolipin synthesis. Fourth, magnesium-dependent phosphatidate cytidylyltransferase catalyzes the conversion of PA into CDP-diacylglycerol. Fifth, CDP-diacylglycerol--glycerol-3-phosphate 3-phosphatidyltransferase synthesizes phosphatidylglycerophosphate (PGP). Sixth, phosphatidylglycerophosphatase and protein-tyrosine phosphatase dephosphorylates PGP to form phosphatidylglycerol (PG). Last, cardiolipin synthase catalyzes the synthesis of cardiolipin by transferring a phosphatidyl group from a second CDP-diacylglycerol to PG. It requires a divalent metal cation cofactor.

Reactions among these elements:
1. Dihydroxyacetone phosphate + NADH => Glycerol 3-phosphate + NAD; enzyme: Glycerol-3-phosphate dehydrogenase [NAD(+)], cytoplasmic (GPD1)
2. Decanoyl-CoA + Glycerol 3-phosphate => Coenzyme A + LysoPA(10:0/0:0); enzyme: Glycerol-3-phosphate acyltransferase (GPAM), glycerol-3-phosphate acyltransferase
3. LysoPA(10:0/0:0) + Isohexadecanoyl-CoA => Coenzyme A + PA(10:0/i-16:0); enzyme: 1-Acyl-sn-glycerol-3-phosphate acyltransferase epsilon

Proteins:
Glycerol-3-phosphate dehydrogenase [NAD(+)], cytoplasmic (GPD1, P21695); 1-Acyl-sn-glycerol-3-phosphate acyltransferase epsilon (AGPAT5, Q9NUQ2); Phosphatidate cytidylyltransferase 2 (CDS2, O95674); CDP-diacylglycerol--glycerol-3-phosphate 3-phosphatidyltransferase, mitochondrial (PGS1, Q32NB8); Phosphatidylglycerophosphatase and protein-tyrosine phosphatase 1 (PTPMT1, Q8WUK0); Cardiolipin synthase (CRLS1, Q9UJA2); Glycerol-3-phosphate acyltransferase

Genes in the diagram:
GPAM

Metabolites:
CDP-DG(a-17:0/i-18:0); Coenzyme A; Cytidine monophosphate; Cytidine triphosphate; Decanoyl-CoA; Dihydroxyacetone phosphate; Glycerol 3-phosphate; Hydrogen Ion; Isohexadecanoyl-CoA; LysoPA(10:0/0:0); NAD; NADH; PA(10:0/i-16:0); PG(16:0/16:0); Phosphate; Pyrophosphate; Water

References:
PMID 16678169, PMID 21173190, PMID 22409430, PMID 18238778, PMID 16460752, PMID 24549054, PMID 7772607, PMID 14702039, PMID 17974005